LPL_RA6 (Devlin-Moyer/macaw): Valine, leucine and isoleucine degradation
Organism: Lactiplantibacillus plantarum WCFS1
18 reactions and 10 genes.

reaction | equation | compartment | EC | gene rule | PMID
L-Leucine:2-oxoglutarate aminotransferase | 2-Oxoglutarate + L-Leucine ⇌ L-Glutamate + 4-Methyl-2-oxopentanoate | system | 2.6.1.6, 2.6.1.42, 2.6.1.67 | lp_2390 | -
L-Valine:2-oxoglutarate aminotransferase | 2-Oxoglutarate + L-Valine ⇌ L-Glutamate + 3-Methyl-2-oxobutanoic acid | system | 2.6.1.6, 2.6.1.42 | lp_2390 | -
L-Isoleucine:2-oxoglutarate aminotransferase | 2-Oxoglutarate + L-Isoleucine ⇌ L-Glutamate + (S)-3-Methyl-2-oxopentanoic acid | system | 2.6.1.42 | lp_2390 | -
L-3-amino-isobutanoate:2-oxoglutarate aminotransferase | 2-Oxoglutarate + L-3-Aminoisobutanoate ⇌ L-Glutamate + (S)-Methylmalonate semialdehyde | system | 2.6.1.22 | lp_1721 | -
(S)-Methylmalonate semialdehyde:NAD+ oxidoreductase | H2O + NAD+ + (S)-Methylmalonate semialdehyde → NADH + H+ + Methylmalonate | system | 1.2.1.3 | lp_0047 | -
methylmalonate:CoA ligase (AMP-forming) | ATP + CoA + Methylmalonate → Diphosphate + AMP + (R)-Methylmalonyl-CoA | system | 6.2.1.- | lp_0578 | -
3-Hydroxy-2-methylpropanoate:NAD+ oxidoreductase | NAD+ + (S)-3-Hydroxyisobutyrate ⇌ NADH + H+ + (S)-Methylmalonate semialdehyde | system | 1.1.1.31, 1.1.1.35 | lp_2548 | -
rxn07434 | Thiamin diphosphate + (S)-3-Methyl-2-oxopentanoic acid → CO2 + 2-Methyl-1-hydroxybutyl-ThPP | system | 1.2.4.4 | lp_2154 or lp_2153 | -
rxn07435 | Enzyme N6-(lipoyl)lysine + 2-Methyl-1-hydroxybutyl-ThPP → Thiamin diphosphate + [Dihydrolipoyllysine-residue (2-methylpropanoyl)transferase] S-(2-methylbutanoyl)dihydrolipoyllysine | system | 1.2.4.4 | lp_2154 or lp_2153 | -
rxn07430 | Thiamin diphosphate + 3-Methyl-2-oxobutanoic acid → CO2 + 2-Methyl-1-hydroxypropyl-ThPP | system | 1.2.4.4 | lp_2154 or lp_2153 | -
rxn07431 | Enzyme N6-(lipoyl)lysine + 2-Methyl-1-hydroxypropyl-ThPP → Thiamin diphosphate + [Dihydrolipoyllysine-residue (2-methylpropanoyl)transferase] S-(2-methylpropanoyl)dihydrolipoyllysine | system | 1.2.4.4 | lp_2154 or lp_2153 | -
rxn07432 | Thiamin diphosphate + 4-Methyl-2-oxopentanoate → CO2 + 3-Methyl-1-hydroxybutyl-ThPP | system | 1.2.4.4 | lp_2154 or lp_2153 | -
rxn07433 | Enzyme N6-(lipoyl)lysine + 3-Methyl-1-hydroxybutyl-ThPP → Thiamin diphosphate + [Dihydrolipoyllysine-residue (2-methylpropanoyl)transferase] S-(3-methylbutanoyl)dihydrolipoyllysine | system | 1.2.4.4 | lp_2154 or lp_2153 | -
3-methylbutanoyl-CoA:enzyme N6-(dihydrolipoyl)lysine S-(3-methylbutanoyl)transferase | 3-Methylbutanoyl-CoA + Enzyme N6-(dihydrolipoyl)lysine ⇌ CoA + [Dihydrolipoyllysine-residue (2-methylpropanoyl)transferase] S-(3-methylbutanoyl)dihydrolipoyllysine | system | 2.3.1.168 | lp_2152 | -
2-methylpropanoyl-CoA:enzyme N6-(dihydrolipoyl)lysine S-(2-methylpropanoyl)transferase | 2-Methylpropanoyl-CoA + Enzyme N6-(dihydrolipoyl)lysine ⇌ CoA + [Dihydrolipoyllysine-residue (2-methylpropanoyl)transferase] S-(2-methylpropanoyl)dihydrolipoyllysine | system | 2.3.1.168 | lp_2152 | -
(S)-2-methylbutanoyl-CoA:enzyme N6-(dihydrolipoyl)lysine S-(2-methylbutanoyl)transferase | Enzyme N6-(dihydrolipoyl)lysine + (S)-2-Methylbutanoyl-CoA ⇌ CoA + [Dihydrolipoyllysine-residue (2-methylpropanoyl)transferase] S-(2-methylbutanoyl)dihydrolipoyllysine | system | 2.3.1.168 | lp_2152 | -
propanoyl-CoA:carbon-dioxide ligase (ADP-forming) | ATP + Propanoyl-CoA + HCO3- ⇌ ADP + Orthophosphate + (S)-Methylmalonyl-CoA | system | 6.4.1.3 | lp_1678 or lp_0590 | -
3-Methylcrotonoyl-CoA:carbon-dioxide ligase (ADP-forming) | ATP + HCO3- + 3-Methylcrotonyl-CoA ⇌ ADP + Orthophosphate + 3-Methylglutaconyl-CoA | system | 6.4.1.4 | lp_1678 or lp_0590 | -